Purine metabolism in Mycobacterium haemophilum DSM 44634
Subsystem of KBase model GCF_000340435.2, a genome-scale metabolic model of Mycobacterium haemophilum DSM 44634. It holds 48 reactions and 43 genes.
The model file names no subsystems; reactions are grouped by the subsystem or pathway that their identifiers have in BiGG, VMH, KEGG or MetaCyc, so a group may be only a fragment of its pathway.

- ATP + AMP + H+ <-> 2 ADP in the cytosol. ATP:AMP phosphotransferase (EC 2.7.4.3), encoded by B586_RS07015 and B586_RS03805.
- H+ + 5'-Phosphoribosyl-4-carboxy-5-aminoimidazole -> CO2 + AIR in the cytosol. 1-(5-Phospho-D-ribosyl)-5-amino-4-imidazolecarboxylate carboxy-lyase (EC 4.1.1.21), encoded by (B586_RS04730 and B586_RS04735) or B586_RS04730 or B586_RS04735.
- ATP + 5'-Phosphoribosylformylglycinamidine <-> ADP + Phosphate + H+ + AIR in the cytosol. 2-(Formamido)-N1-(5-phosphoribosyl)acetamidine cyclo-ligase (ADP-forming) (EC 6.3.3.1), encoded by B586_RS16875.
- 5-Hydroxy-2-oxo-4-ureido-2,5-dihydro-1H-imidazole-5-carboxylate -> CO2 + (R)-Allantoin in the cytosol. rxn04457, no gene assigned.
- H2O + Adenosine <-> D-Ribose + Adenine in the cytosol. Adenosine ribohydrolase (EC 3.2.2.1, 3.2.2.7, 3.2.2.8), encoded by B586_RS04245.
- H2O + Xanthosine <-> D-Ribose + XAN in the cytosol. Xanthosine ribohydrolase (EC 3.2.2.1, 3.2.2.8), encoded by B586_RS04245.
- H2O + Inosine <-> D-Ribose + HYXN in the cytosol. Inosine ribohydrolase (EC 3.2.2.1, 3.2.2.2, 3.2.2.8), encoded by B586_RS04245.
- H2O + Guanosine <-> D-Ribose + Guanine in the cytosol. Guanosine ribohydrolase (EC 3.2.2.1, 3.2.2.8), encoded by B586_RS04245.
- Phosphate + Guanosine <-> Guanine + Ribose 1-phosphate in the cytosol. guanosine:phosphate alpha-D-ribosyltransferase (EC 2.4.2.1, 2.4.2.15), encoded by B586_RS04590.
- PRPP + Guanine -> PPi + H+ + GMP in the cytosol. GMP:diphosphate 5-phospho-alpha-D-ribosyltransferase (EC 2.4.2.22, 2.4.2.7, 2.4.2.8), encoded by B586_RS18025.
- ATP + H+ + GMP <-> ADP + GDP in the cytosol. ATP:GMP phosphotransferase (EC 2.7.4.8), encoded by B586_RS08780.
- Phosphate + Deoxyguanosine <-> Guanine + deoxyribose-1-phosphate in the cytosol. Deoxyguanosine:orthophosphate ribosyltransferase (EC 2.4.2.1, 2.4.2.4), encoded by B586_RS04590.
- Phosphate + Deoxyadenosine <-> Adenine + deoxyribose-1-phosphate in the cytosol. Deoxyadenosine:orthophosphate ribosyltransferase (EC 2.4.2.1), encoded by B586_RS04590.
- PRPP + Adenine -> PPi + AMP + H+ in the cytosol. AMP:diphosphate phospho-D-ribosyltransferase (EC 2.4.2.7, 2.4.2.8), encoded by B586_RS08440.
- Phosphate + Adenosine <-> Adenine + Ribose 1-phosphate in the cytosol. Adenosine:phosphate alpha-D-ribosyltransferase (EC 2.4.2.1), encoded by B586_RS04590.
- Phosphate + Inosine <-> HYXN + Ribose 1-phosphate in the cytosol. inosine:phosphate alpha-D-ribosyltransferase (EC 2.4.2.1, 2.4.2.15), encoded by B586_RS04590.
- PRPP + HYXN -> PPi + H+ + IMP in the cytosol. IMP:diphosphate phospho-D-ribosyltransferase (EC 2.4.2.8), encoded by B586_RS18025.
- GTP + L-Aspartate + IMP -> Phosphate + GDP + 2 H+ + Adenylosuccinate in the cytosol. IMP:L-aspartate ligase (GDP-forming) (EC 6.3.4.4), encoded by B586_RS02145.
- Adenylosuccinate <-> AMP + Fumarate in the cytosol. N6-(1,2-dicarboxyethyl)AMP AMP-lyase (fumarate-forming) (EC 4.3.2.2), encoded by B586_RS17035.
- SAICAR <-> H+ + Fumarate + AICAR in the cytosol. 1-(5'-Phosphoribosyl)-5-amino-4-(N-succinocarboxamide)-imidazole AMP-lyase (EC 4.3.2.2), encoded by B586_RS17035.
- 10-Formyltetrahydrofolate + AICAR <-> Tetrahydrofolate + FAICAR in the cytosol. 10-Formyltetrahydrofolate:5'-phosphoribosyl-5-amino-4-imidazolecarboxamide formyltransferase (EC 2.1.2.3), encoded by B586_RS15955.
- 10-Formyltetrahydrofolate + GAR <-> H+ + Tetrahydrofolate + N-Formyl-GAR in the cytosol. 10-Formyltetrahydrofolate:5'-phosphoribosylglycinamide formyltransferase (EC 2.1.2.2), encoded by B586_RS15960.
- H2O + ATP + L-Glutamine + N-Formyl-GAR -> ADP + Phosphate + L-Glutamate + H+ + 5'-Phosphoribosylformylglycinamidine in the cytosol. 5'-Phosphoribosylformylglycinamide:L-glutamine amido-ligase (ADP-forming) (EC 6.3.5.3), encoded by B586_RS16905 and B586_RS16985 and B586_RS16980.
- H2O + IMP <-> FAICAR in the cytosol. IMP 1,2-hydrolase (decyclizing) (EC 2.1.2.3, 3.5.4.10), encoded by B586_RS15955.
- H2O + NAD + IMP <-> NADH + H+ + XMP in the cytosol. IMP:NAD+ oxidoreductase (EC 1.1.1.205), encoded by B586_RS10565 and B586_RS04180 and B586_RS04175.
- H2O + ATP + L-Glutamine + XMP -> PPi + AMP + L-Glutamate + 3 H+ + GMP in the cytosol. Xanthosine-5'-phosphate:L-glutamine amido-ligase (AMP-forming) (EC 6.3.5.2), no gene assigned.
- Phosphate + Deoxyinosine <-> HYXN + deoxyribose-1-phosphate in the cytosol. Deoxyinosine:orthophosphate ribosyltransferase (EC 2.4.2.1, 2.4.2.4), encoded by B586_RS04590.
- Phosphate + Xanthosine <-> XAN + Ribose 1-phosphate in the cytosol. Xanthosine:orthophosphate ribosyltransferase (EC 2.4.2.-, 2.4.2.1), encoded by B586_RS04590.
- PRPP + XAN -> PPi + H+ + XMP in the cytosol. XMP:pyrophosphate phosphoribosyltransferase (EC 2.4.2.22, 2.4.2.8), encoded by B586_RS18025.
- H2O + L-Glutamine + PRPP -> PPi + L-Glutamate + H+ + 5-Phosphoribosylamine in the cytosol. 5-phosphoribosylamine:diphosphate phospho-alpha-D-ribosyltransferase (glutamate-amidating) (EC 2.4.2.14), encoded by B586_RS16880.
- ATP + Glycine + 5-Phosphoribosylamine -> ADP + Phosphate + H+ + GAR in the cytosol. 5-Phospho-D-ribosylamine:glycine ligase (ADP-forming) (EC 6.3.4.13), encoded by B586_RS17085.
- ATP + GDP <-> ADP + GTP in the cytosol. ATP:GDP phosphotransferase (EC 2.7.4.6), encoded by B586_RS13410.
- ATP + H+ + dGMP <-> ADP + dGDP in the cytosol. ATP:(d)GMP phosphotransferase (EC 2.7.4.12, 2.7.4.8), encoded by B586_RS08780.
- ATP + dGDP <-> ADP + dGTP in the cytosol. ATP:dGDP phosphotransferase (EC 2.7.4.6), encoded by B586_RS13410.
- ATP + L-Aspartate + 5'-Phosphoribosyl-4-carboxy-5-aminoimidazole -> ADP + Phosphate + H+ + SAICAR in the cytosol. 1-(5-Phosphoribosyl)-5-amino-4-carboxyimidazole:L-aspartate ligase (ADP-forming) (EC 6.3.2.6), encoded by B586_RS17020.
- ATP + IDP <-> ADP + ITP in the cytosol. ATP:IDP phosphotransferase (EC 2.7.4.6), encoded by B586_RS13410.
- H2O + ADPribose -> AMP + 2 H+ + ribose-5-phosphate in the cytosol. ADPribose ribophosphohydrolase (EC 3.6.1.-, 3.6.1.13, 3.6.1.21), encoded by B586_RS14255 and B586_RS10020.
- ADP + trdrd -> H2O + dADP + trdox in the cytosol. 2'-Deoxyadenosine 5'-diphosphate:oxidized-thioredoxin 2'-oxidoreductase (EC 1.17.4.1), encoded by B586_RS06420 and B586_RS06440 and B586_RS06425.
- ATP + H+ + dAMP <-> ADP + dADP in the cytosol. ATP:dAMP phosphotransferase (EC 2.7.4.11, 2.7.4.3), encoded by B586_RS07015 and B586_RS03805.
- ATP + dADP <-> ADP + dATP in the cytosol. ATP:dADP phosphotransferase (EC 2.7.4.6), encoded by B586_RS13410.
- ATP + Sulfate <-> PPi + APS in the cytosol. ATP:sulfate adenylyltransferase (EC 2.7.7.4), encoded by B586_RS14275 or B586_RS14270.
- ATP + APS <-> ADP + 3-phosphoadenylylsulfate + H+ in the cytosol. ATP:adenylylsulfate 3'-phosphotransferase (EC 2.7.1.25), encoded by B586_RS14270.
- ATP + GTP <-> AMP + 2 H+ + Guanosine 5'-triphosphate,3'-diphosphate in the cytosol. ATP:GTP 3'-diphosphotransferase (EC 2.7.6.5), encoded by B586_RS08445.
- ATP -> PPi + H+ + cAMP in the cytosol. ATP diphosphate-lyase (cyclizing; 3',5'-cyclic-AMP-forming) (EC 4.6.1.1), encoded by (B586_RS13355 and B586_RS08260 and B586_RS18100 and B586_RS18630 and B586_RS19045 and B586_RS00660 and B586_RS15205 and B586_RS09675 and B586_RS14060) or (B586_RS13355 and B586_RS18100 and B586_RS08260 and B586_RS18630 and B586_RS19045 and B586_RS00660 and B586_RS15205 and B586_RS09675 and B586_RS14060).
- ATP + Adenosine <-> ADP + AMP + H+ in the cytosol. ATP:adenosine 5'-phosphotransferase (EC 2.7.1.20, 2.7.1.74), encoded by B586_RS12155.
- GDP + trdrd -> H2O + dGDP + trdox in the cytosol. 2'-Deoxyguanosine 5'-diphosphate:oxidized-thioredoxin 2'-oxidoreductase (EC 1.17.4.1), encoded by B586_RS06420 and B586_RS06440 and B586_RS06425.
- H2O + H+ + Deoxyadenosine -> NH3 + Deoxyinosine in the cytosol. Deoxyadenosine aminohydrolase (EC 3.5.4.4), encoded by B586_RS04470.
- H2O + H+ + Adenosine -> NH3 + Inosine in the cytosol. Adenosine aminohydrolase (EC 3.5.4.4), encoded by B586_RS04470.

Genes: B586_RS18025, B586_RS04590, B586_RS17035, B586_RS14270, B586_RS07015, B586_RS03805, B586_RS04730, B586_RS04735, B586_RS04245, B586_RS08440, B586_RS16880, B586_RS13410, B586_RS02145, B586_RS08780, B586_RS17020, B586_RS15955, B586_RS14255, B586_RS10020, B586_RS17085, B586_RS06420, B586_RS06440, B586_RS06425, B586_RS14275, B586_RS08445, B586_RS13355, B586_RS08260, B586_RS18100, B586_RS18630, B586_RS19045, B586_RS00660, B586_RS15205, B586_RS09675, B586_RS14060, B586_RS16875, B586_RS10565, B586_RS04180, B586_RS04175, B586_RS16905, B586_RS16985, B586_RS16980, B586_RS12155, B586_RS15960, B586_RS04470